One subsystem of 28188.12 (emmamglass/ProbioticsAndWomensHealth), a genome-scale metabolic model of Capnocytophaga canimorsus: 12 reactions and 12 genes.
The model file names no subsystems; reactions are grouped by the subsystem or pathway that their identifiers have in BiGG, VMH, KEGG or MetaCyc, so a group may be only a fragment of its pathway.
Gene identifiers with a prefix, such as ccyn:CGC48_08310, appear to be sequence matches in KEGG and can belong to other species.

1. Caffeoyl-CoA O-methyltransferase, EC 2.1.1.104
   Caffeoyl-CoA + S-Adenosyl-L-methionine ⇌ Feruloyl-CoA + S-Adenosyl-homocysteine + H+  (cytosol)
   Genes: ccyn:CGC48_08310

2. 2-hydroxy-6-ketononotrienedioate hydrolase, EC 3.7.1.-, 3.7.1.14
   2-Hydroxy-6-ketononatrienedioate + H2O → Oxopent-4-enoate + H+ + Fumarate  (cytosol)
   Genes: asl:Aeqsu_1870

3. 2-Hydroxy-6-Oxonona-2,4-Diene-1,9-Dioate Succinylhydrolase, EC 3.7.1.-, 3.7.1.14
   2-Hydroxy-6-oxonona-2,4-diene-1,9-dioate + H2O → Succinate + H+ + Oxopent-4-enoate  (cytosol)
   Genes: asl:Aeqsu_1870

4. Phenylalanine Transaminase, EC 2.6.1.1, 2.6.1.5, 2.6.1.57
   Phenylpyruvate + L-Glutamate ⇌ L-Phenylalanine + 2-Oxoglutarate  (cytosol)
   Genes: pmut:DPM13_18890 or mdv:C5Q96_00430 or ccm:Ccan_18440 or ccm:Ccan_13360

5. L-Phenylalanine:oxygen 2-oxidoreductase (decarboxylating), EC 1.11.1.21, 1.11.1.7, 1.13.12.9
   O2 + L-Phenylalanine → 2-Phenylacetamide + H2O + CO2  (cytosol)

6. 2-phenylacetamide amidohydrolase, EC 3.5.1.4
   2-Phenylacetamide + H2O + H+ ⇌ PACT + NH3  (cytosol)
   Genes: lagg:B0E33_10030

7. Phenylacetate-Coa Ligase, EC 6.2.1.30
   ATP + CoA + PACT → PPi + AMP + 2 H+ + Phenylacetyl-CoA  (cytosol)
   Genes: dalk:DSCA_28400 or dba:Dbac_1405

8. phenylacetyl-CoA:quinone oxidoreductase, EC 1.17.5.1
   Phenylacetyl-CoA + H2O + 2 Chinone ⇌ Phenylglyoxylyl-CoA + 2 Quinol  (cytosol)
   Genes: azd:CDA09_15505

9. phenylglyoxylyl-CoA hydrolase, EC 3.1.2.25
   H2O + Phenylglyoxylyl-CoA → Benzoylformate + CoA + H+  (cytosol)
   Genes: azd:CDA09_15505

10. Phenylacetyl-Coa:Oxygen Oxidoreductase (1,2-Epoxidizing), EC 1.14.13.149
   NADPH + O2 + H+ + Phenylacetyl-CoA → 2-(1,2-Epoxy-1,2-dihydrophenyl)acetyl-CoA + H2O + NADP  (cytosol)
   Genes: ccm:Ccan_11070 or psyo:PB01_19150

11. Succinyl-CoA:acetyl-CoA C-acyltransferase, EC 2.3.1.-, 2.3.1.16, 2.3.1.174
   Acetyl-CoA + Succinyl-CoA ⇌ 3-Oxoadipyl-CoA + CoA  (cytosol)

12. (S)-3-hydroxyacyl-CoA:NAD+ oxidoreductase, EC 1.1.1.157, 1.1.1.35
   (3S)-3-Hydroxyadipyl-CoA + NAD ⇌ NADH + H+ + 3-Oxoadipyl-CoA  (cytosol)

Subsystem: Phenylalanine metabolism